Alcanivorax-pacificus (paromita98/RECONSTRUCTION-OF-GENOME-SCALE-METABOLIC-MODEL): 5-hydroxybenzimidazolyl adenosylcobamide biosynthesis from adenosylcobinamide-GDP
Organism: Isoalcanivorax pacificus
6 reactions and 1 gene.

1. Nicotinate-nucleotide:dimethylbenzimidazole phospho-D-ribosyltransferase (rxn02897_c0), EC 2.4.2.21
   Nicotinate ribonucleotide + Dimethylbenzimidazole <-> H+ + Niacin + alpha-Ribazole 5'-phosphate  (cytosol)
   Genes: NZ_CP004387_1_3763960_3764943

2. alpha-ribazole 5-phosphate phosphatase (rxn03150_c0), EC 3.1.3.73
   H2O + alpha-Ribazole 5'-phosphate -> Phosphate + alpha-Ribazole  (cytosol)

3. Adenosylcobalamin 5'-phosphate synthase (rxn03538_c0), EC 2.7.8.26
   alpha-Ribazole + Adenosylcobinamide-GDP <-> H+ + GMP + Calomide  (cytosol)

4. Nicotinate-nucleotide 5-hydroxybenzimidazole phosphoribosyltransferase (rxn10582_c0), EC 2.4.2.21
   Nicotinate ribonucleotide + 5-hydroxybenzimidazole -> H+ + Niacin + N1-(5-Phospho-alpha-D-ribosyl)-5-hydroxybenzimidazole  (cytosol)
   Genes: NZ_CP004387_1_3763960_3764943

5. adenosylcobinamide-GDP ribazoletransferase (rxn46006_c0), EC 2.7.8.26
   Adenosylcobinamide-GDP + N1-(5-Phospho-alpha-D-ribosyl)-5-hydroxybenzimidazole -> H+ + GMP + Coalpha-[alpha-(5-hydroxybenzimidazolyl)]-Cobeta-adenosylcobamide 5'-phosphate  (cytosol)

6. adenosylcobalamin/?-ribazole phosphatase (rxn48494_c0), EC 3.1.3.73
   H2O + Coalpha-[alpha-(5-hydroxybenzimidazolyl)]-Cobeta-adenosylcobamide 5'-phosphate -> Phosphate + Coalpha-[alpha-(5-hydroxybenzimidazolyl)]-Cobeta-adenosylcobamide  (cytosol)